Gut microbiome atlas model msp_0383: Exchange and demand reactions
Organism: Dialister succinatiphilus (metagenomic species pangenome msp_0383)
133 reactions.

Boundary reactions, boundary, both ways: Cl-; Cu2+; Mg; Ca2+; H2O; H2; Fe2+; fe3; L-Alanine; L-Arginine; L-Asparagine; L-Aspartate; L-Cysteine; L-Glutamate; L-Glutamine; L-Histidine; L-Isoleucine; L-Leucine; L-Lysine; L-Methionine; L-Phenylalanine; L-Threonine; L-Tryptophan; L-Tyrosine; L-Valine; Glycine; L-Proline; Mn2+; Co2+; Folate; H+; Zn2+; L-Serine.

Boundary reactions, boundary, closed by default: Sulfate; NH3; Nitrite; O2; H2S; Amylotriose; BIOT; Cytidine; Cytosine; D-Alanine; Deoxyguanosine; Deoxyinosine; Deoxyuridine; D-Serine; Glycerol; GSH; Guanine; Homocysteine; L-Inositol; Ornithine; PPi; XAN; 5'-Deoxyadenosine; BET; Calomide; Cbl; Citrate; Cys-Gly; Dulcose; Glycolaldehyde; Maltohexaose; Methanol; N-Acetyl-D-glucosamine; PM; Putrescine; Sorbitol; Spermidine; Thiamin; Oxidized glutathione; Adenine; Nicotinamide; D-Glutamate; N-Acetyl-D-mannosamine; Siroheme; Pimelate; Menaquinone 7; 2-Demethylmenaquinone 8; Menaquinone 8; Ubiquinone-8; ABEE; indol; Nicotinamide ribonucleotide; 1,2-Diacyl-sn-glycerol dioctadecanoyl; D-Mannitol; Amylose; Melitose; H2O2; Sulfite; N2.

Boundary reactions, boundary, leaves the system: Biomass; D-Lactate; Ethanol; Formate; L-Lactate; Propionate; CO2; Acetate; Succinate; (S,S)-2,3-Butanediol; Acetaldehyde; Acetoacetate; Fumarate; Isovaleric acid.

Boundary reactions, boundary, enters the system: Phosphate; D-Glucose; Adenosine; AMP; Deoxyadenosine; Deoxycytidine; D-Ribose; Heme; HYXN; Inosine; LACT; L-Arabinose; Maltose; Niacin; Pyridoxal; Riboflavin; Sucrose; Thymidine; Thyminose; Uracil; Uridine; PAN; D-Fructose; D-Mannose; beta D-Galactose; Starch; Melibiose.